One subsystem of B_thetaiotaomicron_VPI5482 (cumbof/muODE), a genome-scale metabolic model of an organism or community that the file does not name: 37 reactions and 1 gene.

1. ATP:D-glucose 6-phosphotransferase, EC 2.7.1.1, 2.7.1.2
   D-Glucose + ATP → H+ + ADP + D-glucose-6-phosphate  (cytosol)
   Genes: NC_004663_1_2548

2. ITP:D-glucose 6-phosphotransferase, EC 2.7.1.1, 2.7.1.2
   D-Glucose + ITP → H+ + D-glucose-6-phosphate + IDP  (cytosol)
   Genes: NC_004663_1_2548

3. ATP:D-fructose 6-phosphotransferase, EC 2.7.1.1, 2.7.1.2
   ATP + D-Fructose → H+ + ADP + D-fructose-6-phosphate  (cytosol)
   Genes: NC_004663_1_2548

4. ITP:D-fructose 6-phosphotransferase, EC 2.7.1.1, 2.7.1.2
   D-Fructose + ITP → H+ + IDP + D-fructose-6-phosphate  (cytosol)
   Genes: NC_004663_1_2548

5. dATP:D-glucose 6-phosphotransferase, EC 2.7.1.1, 2.7.1.2
   D-Glucose + dATP → H+ + D-glucose-6-phosphate + dADP  (cytosol)
   Genes: NC_004663_1_2548

6. dATP:D-fructose 6-phosphotransferase, EC 2.7.1.1, 2.7.1.2
   D-Fructose + dATP → H+ + D-fructose-6-phosphate + dADP  (cytosol)
   Genes: NC_004663_1_2548

7. ATP:D-mannose 6-phosphotransferase, EC 2.7.1.1, 2.7.1.2
   ATP + D-Mannose → H+ + ADP + D-mannose-6-phosphate  (cytosol)
   Genes: NC_004663_1_2548

8. ITP:D-mannose 6-phosphotransferase, EC 2.7.1.1, 2.7.1.2
   ITP + D-Mannose → H+ + IDP + D-mannose-6-phosphate  (cytosol)
   Genes: NC_004663_1_2548

9. dATP:D-mannose 6-phosphotransferase, EC 2.7.1.1, 2.7.1.2
   dATP + D-Mannose → H+ + dADP + D-mannose-6-phosphate  (cytosol)
   Genes: NC_004663_1_2548

10. ATP:beta-D-glucose 6-phosphotransferase, EC 2.7.1.1, 2.7.1.2
   beta-D-Glucose + ATP → H+ + ADP + beta-D-Glucose 6-phosphate  (cytosol)
   Genes: NC_004663_1_2548

11. ATP:D-glucosamine 6-phosphotransferase, EC 2.7.1.1, 2.7.1.2
   ATP + GLUM → H+ + ADP + D-Glucosamine phosphate  (cytosol)
   Genes: NC_004663_1_2548

12. ITP:D-glucosamine 6-phosphotransferase, EC 2.7.1.1, 2.7.1.2
   ITP + GLUM → H+ + IDP + D-Glucosamine phosphate  (cytosol)
   Genes: NC_004663_1_2548

13. dATP:D-glucosamine 6-phosphotransferase, EC 2.7.1.1, 2.7.1.2
   dATP + GLUM → H+ + D-Glucosamine phosphate + dADP  (cytosol)
   Genes: NC_004663_1_2548

14. ATP:D-hexose 6-phosphotransferase, EC 2.7.1.1, 2.7.1.2
   ATP + D-Hexose → ADP + D-Hexose 6-phosphate  (cytosol)
   Genes: NC_004663_1_2548

15. ITP:D-hexose 6-phosphotransferase, EC 2.7.1.1, 2.7.1.2
   ITP + D-Hexose → IDP + D-Hexose 6-phosphate  (cytosol)
   Genes: NC_004663_1_2548

16. dATP:D-hexose 6-phosphotransferase, EC 2.7.1.1, 2.7.1.2
   dATP + D-Hexose → dADP + D-Hexose 6-phosphate  (cytosol)
   Genes: NC_004663_1_2548

17. ATP:D-hexose 6-phosphotransferase, EC 2.7.1.1, 2.7.1.2
   ATP + Sorbitol → H+ + ADP + Sorbitol 6-phosphate  (cytosol)
   Genes: NC_004663_1_2548

18. ITP:D-hexose 6-phosphotransferase, EC 2.7.1.1, 2.7.1.2
   ITP + Sorbitol → H+ + IDP + Sorbitol 6-phosphate  (cytosol)
   Genes: NC_004663_1_2548

19. dATP:D-hexose 6-phosphotransferase, EC 2.7.1.1, 2.7.1.2
   dATP + Sorbitol → H+ + dADP + Sorbitol 6-phosphate  (cytosol)
   Genes: NC_004663_1_2548

20. ITP:D-glucose 6-phosphotransferase, EC 2.7.1.1, 2.7.1.2
   ITP + ALPHA-D-GLUCOSE → H+ + IDP + 6-O-phosphonato-alpha-D-glucopyranose  (cytosol)
   Genes: NC_004663_1_2548

21. ITP:D-glucose 6-phosphotransferase, EC 2.7.1.1, 2.7.1.2
   beta-D-Glucose + ITP → H+ + IDP + beta-D-Glucose 6-phosphate  (cytosol)
   Genes: NC_004663_1_2548

22. ATP:D-fructose 6-phosphotransferase, EC 2.7.1.1, 2.7.1.2
   ATP + D-Fructose → H+ + ADP + 6-O-phosphonato-beta-D-fructofuranose  (cytosol)
   Genes: NC_004663_1_2548

23. ITP:D-fructose 6-phosphotransferase, EC 2.7.1.1, 2.7.1.2
   D-Fructose + ITP → H+ + IDP + 6-O-phosphonato-beta-D-fructofuranose  (cytosol)
   Genes: NC_004663_1_2548

24. dATP:D-glucose 6-phosphotransferase, EC 2.7.1.1, 2.7.1.2
   dATP + ALPHA-D-GLUCOSE → H+ + dADP + 6-O-phosphonato-alpha-D-glucopyranose  (cytosol)
   Genes: NC_004663_1_2548

25. dATP:D-glucose 6-phosphotransferase, EC 2.7.1.1, 2.7.1.2
   beta-D-Glucose + dATP → H+ + dADP + beta-D-Glucose 6-phosphate  (cytosol)
   Genes: NC_004663_1_2548

26. dATP:D-fructose 6-phosphotransferase, EC 2.7.1.1, 2.7.1.2
   D-Fructose + dATP → H+ + dADP + 6-O-phosphonato-beta-D-fructofuranose  (cytosol)
   Genes: NC_004663_1_2548

27. ATP:D-mannose 6-phosphotransferase, EC 2.7.1.1, 2.7.1.2
   ATP + ALPHA-D-MANNOSE → H+ + ADP + D-mannose-6-phosphate  (cytosol)
   Genes: NC_004663_1_2548

28. ATP:D-mannose 6-phosphotransferase, EC 2.7.1.1, 2.7.1.2
   ATP + beta-D-Mannose → H+ + ADP + D-mannose-6-phosphate  (cytosol)
   Genes: NC_004663_1_2548

29. ITP:D-mannose 6-phosphotransferase, EC 2.7.1.1, 2.7.1.2
   ITP + ALPHA-D-MANNOSE → H+ + IDP + D-mannose-6-phosphate  (cytosol)
   Genes: NC_004663_1_2548

30. ITP:D-mannose 6-phosphotransferase, EC 2.7.1.1, 2.7.1.2
   ITP + beta-D-Mannose → H+ + IDP + D-mannose-6-phosphate  (cytosol)
   Genes: NC_004663_1_2548

31. dATP:D-mannose 6-phosphotransferase, EC 2.7.1.1, 2.7.1.2
   dATP + ALPHA-D-MANNOSE → H+ + dADP + D-mannose-6-phosphate  (cytosol)
   Genes: NC_004663_1_2548

32. dATP:D-mannose 6-phosphotransferase, EC 2.7.1.1, 2.7.1.2
   dATP + beta-D-Mannose → H+ + dADP + D-mannose-6-phosphate  (cytosol)
   Genes: NC_004663_1_2548

33. ATP:alpha-D-glucose 6-phosphotransferase, EC 2.7.1.1, 2.7.1.2
   ATP + ALPHA-D-GLUCOSE → H+ + ADP + 6-O-phosphonato-alpha-D-glucopyranose  (cytosol)
   Genes: NC_004663_1_2548

34. ATP:D-glucosamine 6-phosphotransferase, EC 2.7.1.1, 2.7.1.2
   ATP + beta-D-Glucosamine → H+ + ADP + D-Glucosamine phosphate  (cytosol)
   Genes: NC_004663_1_2548

35. ITP:D-glucosamine 6-phosphotransferase, EC 2.7.1.1, 2.7.1.2
   ITP + beta-D-Glucosamine → H+ + IDP + D-Glucosamine phosphate  (cytosol)
   Genes: NC_004663_1_2548

36. dATP:D-glucosamine 6-phosphotransferase, EC 2.7.1.1, 2.7.1.2
   dATP + beta-D-Glucosamine → H+ + D-Glucosamine phosphate + dADP  (cytosol)
   Genes: NC_004663_1_2548

37. ATP:D-fructose 6-phosphotransferase, EC 2.7.1.1, 2.7.1.2
   ATP + FRUCTOSE → H+ + ADP + 6-O-phosphonato-beta-D-fructofuranose  (cytosol)
   Genes: NC_004663_1_2548

Subsystem: trehalose degradation I (low osmolarity)